AGORA2 Bifidobacterium longum subsp longum 2 2B: Citric acid cycle
Organism: Bifidobacterium longum subsp longum 2 2B
17 reactions and 10 genes.

- Citrate <-> cis-Aconitate + H2O in the cytosol. aconitase (half-reaction A, Citrate hydro-lyase) (EC 4.2.1.3), encoded by (HMPREF1315_RS10360 or WP_007057211.1) and unknown gene.
- cis-Aconitate + H2O <-> Isocitrate in the cytosol. aconitase (half-reaction B, Isocitrate hydro-lyase) (EC 4.2.1.3), encoded by (HMPREF1315_RS10360 or WP_007057211.1) and unknown gene.
- Isocitrate + NADP+ -> 2-Oxoglutarate + CO2 + NADPH in the cytosol. Isocitrate Dehydrogenase (NADP) (EC 1.1.1.42), encoded by 1161745.3.633_7.peg.
- 2-Oxoglutarate + H+ + Thiamine diphosphate -> 3-Carboxy-1-hydroxypropyl-ThPP + CO2 in the cytosol. 2-oxoglutarate dehydrogenase (EC 1.2.4.2), encoded by 1161745.3.2119_13.peg.
- 3-Carboxy-1-hydroxypropyl-ThPP + lipoamide <-> S-Succinyldihydrolipoamide + Thiamine diphosphate in the cytosol. 3-Carboxy-1-hydroxypropyl-ThPP:lipoamide (EC 1.2.4.2), encoded by 1161745.3.2119_13.peg.
- Citrate + CoA + H+ <-> Acetyl-CoA + H2O + Oxaloacetate in the cytosol. Oxaloacetate synthase, reversible (EC 2.3.3.1, 2.3.3.3, 4.1.3.7), encoded by 1161745.3.1708.peg.
- L-malate + NAD+ <-> H+ + NADH + Oxaloacetate in the cytosol. Malate Dehydrogenase (EC 1.1.1.299, 1.1.1.37), no gene assigned.
- ATP + Oxaloacetate <-> ADP + CO2 + Phosphoenolpyruvate in the cytosol. phosphoenolpyruvate carboxykinase (EC 4.1.1.49), no gene assigned.
- FADH2 + Ubiquinone-8 <-> FAD + Ubiquinol-8 in the cytosol. succinate dehyrdogenase (EC 1.3.99.1), encoded by (HMPREF1315_RS03470 or WP_007053431.1) and HMPREF1315_RS03465.
- Fumarate + Menaquinol 8 -> Menaquinone 8 + Succinate in the cytosol. fumarate reductase (EC 1.3.99.1), no gene assigned.
- FAD + Succinate <-> FADH2 + Fumarate in the cytosol. succinate dehydrogenase (EC 1.3.5.2), encoded by unknown gene and (WP_007053431.1 or HMPREF1315_RS03470) and HMPREF1315_RS03465.
- 2-Demethylmenaquinol 8 + Fumarate -> 2-Demethylmenaquinone 8 + Succinate in the cytosol. fumarate reductase (EC 1.3.99.1), no gene assigned.
- Ubiquinone-8 + Succinate -> Fumarate + Ubiquinol-8 in the cytosol. succinate dehydrogenase (irreversible) (EC 1.3.5.2), no gene assigned.
- Fumarate + Ubiquinol-8 -> Ubiquinone-8 + Succinate in the cytosol. fumarate reductase (EC 1.3.99.1), no gene assigned.
- ATP + CoA + Succinate <-> ADP + phosphate + Succinyl-CoA in the cytosol. succinyl-CoA synthetase (ADP-forming) (EC 6.2.1.5), encoded by 1161745.3.893_20.peg or 1161745.3.894_21.peg.
- dihydrolipoamide + Succinyl-CoA -> S-Succinyldihydrolipoamide + CoA in the cytosol. succinyl-CoA:enzyme N6-(dihydrolipoyl)lysine S-succinyltransferase, irreversible, encoded by 1161745.3.2119_13.peg.
- Fumarate + H2O <-> L-malate in the cytosol. Fumarase (EC 4.2.1.2), no gene assigned.